Beta oxidation of unsaturated fatty acids (n-9) (peroxisomal) in Homo sapiens
Subsystem of MALME_3M (SysBioChalmers/EnzymeConstrained_humanModels), a genome-scale metabolic model of Homo sapiens. It holds 35 reactions and 9 genes.

- hexacosenoyl-CoA + O2 → H2O2 + trans,cis-2,17-hexacosadienoyl-CoA in the peroxisome. Acyl Coenzyme A Oxidase (EC 1.3.3.6), encoded by ACOX3 or ACOX1.
- H2O + trans,cis-2,17-hexacosadienoyl-CoA → 3(S)-hydroxy-hexacosenoyl-CoA in the peroxisome. Enoyl Coenzyme A Hydratase (EC 4.2.1.17), encoded by HADHA and EHHADH and ECI1 and ECI2.
- 3(S)-hydroxy-hexacosenoyl-CoA + NAD+ → 3-oxo-hexacosenoyl-CoA + H+ + NADH in the peroxisome. 3-Hydroxyacyl Coenzyme A Dehydrogenase (EC 1.1.1.35, 1.1.1.211), encoded by ACAA1 and EHHADH and HSD17B4.
- 3-oxo-hexacosenoyl-CoA + CoA → (15Z)-tetracosenoyl-CoA + acetyl-CoA in the peroxisome. Acetyl Coenzyme A C-Acyltransferase (EC 2.3.1.16), encoded by ACAA1 and MYO5B.
- (15Z)-tetracosenoyl-CoA + O2 → H2O2 + trans,cis-2,15-tetracosadienoyl-CoA in the peroxisome. Acyl Coenzyme A Oxidase (EC 1.3.3.6), encoded by ACOX3 or ACOX1.
- H2O + trans,cis-2,15-tetracosadienoyl-CoA → 3(S)-hydroxy-cis-15-tetracosaenoyl-CoA in the peroxisome. Enoyl Coenzyme A Hydratase (EC 4.2.1.17), encoded by HADHA and EHHADH and ECI1 and ECI2.
- 3(S)-hydroxy-cis-15-tetracosaenoyl-CoA + NAD+ → 3-oxo-cis-15-tetracosaenoyl-CoA + H+ + NADH in the peroxisome. 3-Hydroxyacyl Coenzyme A Dehydrogenase (EC 1.1.1.35, 1.1.1.211), encoded by ACAA1 and EHHADH and HSD17B4.
- 3-oxo-cis-15-tetracosaenoyl-CoA + CoA → (13Z)-docosenoyl-CoA + acetyl-CoA in the peroxisome. Acetyl Coenzyme A C-Acyltransferase (EC 2.3.1.16), encoded by ACAA1 and MYO5B.
- (13Z)-docosenoyl-CoA + O2 → H2O2 + trans,cis-2,13-docosadienoyl-CoA in the peroxisome. Acyl Coenzyme A Oxidase (EC 1.3.3.6), encoded by ACOX3 or ACOX1.
- H2O + trans,cis-2,13-docosadienoyl-CoA → 3(S)-hydroxy-13-cis-docosenoyl-CoA in the peroxisome. Enoyl Coenzyme A Hydratase (EC 4.2.1.17), encoded by HADHA and EHHADH and ECI1 and ECI2.
- 3(S)-hydroxy-13-cis-docosenoyl-CoA + NAD+ → 3-oxo-13cis-docosenoyl-CoA + H+ + NADH in the peroxisome. 3-Hydroxyacyl Coenzyme A Dehydrogenase (EC 1.1.1.35, 1.1.1.211), encoded by ACAA1 and EHHADH and HSD17B4.
- 3-oxo-13cis-docosenoyl-CoA + CoA → (11Z)-eicosenoyl-CoA + acetyl-CoA in the peroxisome. Acetyl Coenzyme A C-Acyltransferase (EC 2.3.1.16), encoded by ACAA1 and MYO5B.
- (11Z)-eicosenoyl-CoA + O2 → H2O2 + trans,cis-2,11-eicosadienoyl-CoA in the peroxisome. Acyl Coenzyme A Oxidase (EC 1.3.3.6), encoded by ACOX3 or ACOX1.
- H2O + trans,cis-2,11-eicosadienoyl-CoA → 3(S)-hydroxy-11-cis-eicosenoyl-CoA in the peroxisome. Enoyl Coenzyme A Hydratase (EC 4.2.1.17), encoded by HADHA and EHHADH and ECI1 and ECI2.
- 3(S)-hydroxy-11-cis-eicosenoyl-CoA + NAD+ → 3-oxo-11-cis-eicosenoyl-CoA + H+ + NADH in the peroxisome. 3-Hydroxyacyl Coenzyme A Dehydrogenase (EC 1.1.1.35, 1.1.1.211), encoded by ACAA1 and EHHADH and HSD17B4.
- O2 + oleoyl-CoA → H2O2 + trans,cis-octadeca-2,9-dienoyl-CoA in the peroxisome. Acyl Coenzyme A Oxidase (EC 1.3.3.6), encoded by ACOX3 or ACOX1.
- H2O + trans,cis-octadeca-2,9-dienoyl-CoA → (S)-3-hydroxyoleyleoyl-CoA in the peroxisome. Enoyl Coenzyme A Hydratase (EC 4.2.1.17), encoded by HADHA and EHHADH and ECI1 and ECI2.
- (S)-3-hydroxyoleyleoyl-CoA + NAD+ → 3-oxooleoyl-CoA + H+ + NADH in the peroxisome. 3-Hydroxyacyl Coenzyme A Dehydrogenase (EC 1.1.1.35, 1.1.1.211), encoded by ACAA1 and EHHADH and HSD17B4.
- 3-oxooleoyl-CoA + CoA → 7-hexadecenoyl-CoA + acetyl-CoA in the peroxisome. Acetyl Coenzyme A C-Acyltransferase (EC 2.3.1.16), encoded by ACAA1 and MYO5B.
- 7-hexadecenoyl-CoA + O2 → H2O2 + trans,cis-hexadeca-2,7-dienoyl-CoA in the peroxisome. Acyl Coenzyme A Oxidase (EC 1.3.3.6), encoded by ACOX3 or ACOX1. PMID 1047780, 8973539, 11135616.
- H2O + trans,cis-hexadeca-2,7-dienoyl-CoA → (S)-3-hydroxy-7-hexadecenoyl-CoA in the peroxisome. Enoyl Coenzyme A Hydratase (EC 4.2.1.17), encoded by HADHA and EHHADH and ECI1 and ECI2. PMID 9920399, 10407780, 9568246, 7923814.
- (S)-3-hydroxy-7-hexadecenoyl-CoA + NAD+ → 3-oxo-7-hexadecenoyl-CoA + H+ + NADH in the peroxisome. 3-Hydroxyacyl Coenzyme A Dehydrogenase (EC 1.1.1.35, 1.1.1.211), encoded by ACAA1 and EHHADH and HSD17B4. PMID 7923814, 8319713, 11427448, 9920399.
- 3-oxo-7-hexadecenoyl-CoA + CoA → 5-tetradecenoyl-CoA + acetyl-CoA in the peroxisome. Acetyl Coenzyme A C-Acyltransferase (EC 2.3.1.16), encoded by ACAA1 and MYO5B. PMID 7923814, 9920399, 9568246.
- 5-tetradecenoyl-CoA + O2 → H2O2 + trans,cis-myristo-2,5-dienoyl-CoA in the peroxisome. Acyl Coenzyme A Oxidase (EC 1.3.3.6), encoded by ACOX3 or ACOX1. PMID 1047780, 8973539, 11135616.
- H2O + trans,cis-myristo-2,5-dienoyl-CoA → cis-(3S)-hydroxytetradec-5-enoyl-CoA in the peroxisome. Enoyl Coenzyme A Hydratase (EC 4.2.1.17), encoded by HADHA and EHHADH and ECI1 and ECI2. PMID 9568246, 7923814, 9920399, 10407780.
- cis-(3S)-hydroxytetradec-5-enoyl-CoA + NAD+ → 3-oxomyrist-5-enoyl-CoA + H+ + NADH in the peroxisome. 3-Hydroxyacyl Coenzyme A Dehydrogenase (EC 1.1.1.35, 1.1.1.211), encoded by ACAA1 and EHHADH and HSD17B4. PMID 8319713, 11427448, 9920399, 7923814.
- (2E)-dodecenoyl-CoA ⇌ (3Z)-dodecenoyl-CoA in the peroxisome. HMR_3355 (EC 5.3.3.8), encoded by HADHA and EHHADH and ECI1 and ECI2. PMID 8486162.
- O2 + palmitoleoyl-CoA → H2O2 + trans,cis-hexadeca-2,9-dienoyl-CoA in the peroxisome. HMR_3364 (EC 1.3.3.6), encoded by ACOX3 or ACOX1. PMID 1047780, 8973539, 11135616.
- H2O + trans,cis-hexadeca-2,9-dienoyl-CoA → (S)-3-hydroxypalmitoleoyl-CoA in the peroxisome. HMR_3365 (EC 4.2.1.17), encoded by HADHA and EHHADH and ECI1 and ECI2. PMID 9920399, 10407780, 9568246, 7923814.
- (S)-3-hydroxypalmitoleoyl-CoA + NAD+ → 3-oxopalmitoleoyl-CoA + H+ + NADH in the peroxisome. HMR_3367 (EC 1.1.1.35, 1.1.1.211), encoded by ACAA1 and EHHADH and HSD17B4. PMID 7923814, 8319713, 11427448, 9920399.
- 3-oxopalmitoleoyl-CoA + CoA → (7Z)-tetradecenoyl-CoA + acetyl-CoA in the peroxisome. HMR_3368 (EC 2.3.1.16), encoded by ACAA1 and MYO5B. PMID 7923814, 9920399, 9568246.
- (7Z)-tetradecenoyl-CoA + O2 → H2O2 + trans,cis-myristo-2,7-dienoyl-CoA in the peroxisome. HMR_3369 (EC 1.3.3.6), encoded by ACOX3 or ACOX1. PMID 1047780, 8973539, 11135616.
- H2O + trans,cis-myristo-2,7-dienoyl-CoA → cis-(3S)-hydroxytetradec-7-enoyl-CoA in the peroxisome. HMR_3370 (EC 4.2.1.17), encoded by HADHA and EHHADH and ECI1 and ECI2. PMID 9568246, 7923814, 9920399, 10407780.
- cis-(3S)-hydroxytetradec-7-enoyl-CoA + NAD+ → 3-oxomyrist-7-enoyl-CoA + H+ + NADH in the peroxisome. HMR_3372 (EC 1.1.1.35, 1.1.1.211), encoded by ACAA1 and EHHADH and HSD17B4. PMID 8319713, 11427448, 9920399, 7923814.
- (2E)-dodecenoyl-CoA ⇌ (5Z)-dodecenoyl-CoA in the peroxisome. HMR_3375 (EC 5.3.3.8), encoded by HADHA and EHHADH and ECI1 and ECI2.